Skeletal Muscle ['T1(81405)'] (ACabbia/tissueModels-distance): O-Glycan biosynthesis
Organism: an organism or community that the file does not name
7 reactions and 20 genes.
The model file names no subsystems; reactions are grouped by the subsystem or pathway that their identifiers have in BiGG, VMH, KEGG or MetaCyc, so a group may be only a fragment of its pathway.

- protein-linked serine or threonine residue (O-glycosylation site) + UDP-N-acetyl-D-galactosamine(2-) => 0.2 Tn antigen + H+ + UDP(3-) in the Golgi apparatus. GalNAc transferase, Golgi apparatus, encoded by HGNC:19873 or HGNC:19875 or HGNC:19877 or HGNC:21531 or HGNC:22946 or HGNC:23242 or HGNC:4123 or HGNC:4124 or HGNC:4125 or HGNC:4126 or HGNC:4127 or HGNC:4128 or HGNC:4129 or HGNC:4130 or HGNC:4131.
- Tn antigen + UDP-N-acetyl-alpha-D-glucosamine(2-) => Core 3 + H+ + UDP(3-) in the Golgi apparatus. Core 3 beta-GlcNAc-transferase, Golgi apparatus (EC 2.4.1.147), encoded by HGNC:24141.
- Core 3 + UDP-N-acetyl-alpha-D-glucosamine(2-) => Core 4 + H+ + UDP(3-) in the Golgi apparatus. Core 4 beta6-GalNAc-transferase, Golgi apparatus (EC 2.4.1.148), encoded by HGNC:4205.
- Tn antigen + UDP-N-acetyl-alpha-D-glucosamine(2-) => Core 6 + H+ + UDP(3-) in the Golgi apparatus. Core 6 beta-GlcNAc-transferase A, Golgi apparatus, encoded by HGNC:4203.
- Core 6 + UDP-D-galactose(2-) => F1alpha + H+ + UDP(3-) in the Golgi apparatus. N-acetylgalactosamine 4-beta-galactosyltransferase, Golgi apparatus, no gene assigned.
- Tn antigen + UDP-D-galactose(2-) => T antigen (core 1) + H+ + UDP(3-) in the Golgi apparatus. N-acetylgalactosamine 3-beta-galactosyltransferase, Golgi apparatus (EC 2.4.1.122), encoded by HGNC:24337.
- T antigen (core 1) + UDP-N-acetyl-alpha-D-glucosamine(2-) => Core 2 + H+ + UDP(3-) in the Golgi apparatus. Core 2 acetylglucosaminyltransferase, Golgi apparatus (EC 2.4.1.102), encoded by HGNC:17973 or HGNC:4203 or HGNC:4205.